Path2Models BMID000000140249: Chloroalkane and chloroalkene degradation
Organism: Granulicella mallensis (strain ATCC BAA-1857 / DSM 23137 / MP5ACTX8)
3 reactions and 2 genes.
The model assigns no subsystems; reactions are grouped by the KEGG pathway of their KEGG reaction, so a group may be only a fragment of its pathway. Arrows are two-way because the pipeline did not curate directions.

1. trans-3-Chloro-2-propene-1-ol:NAD+ oxidoreductase, EC 1.1.1.1
   H(+) + NADH(2-) + trans-3-Chloroallyl aldehyde <=> 3-chloroprop-2-en-1-ol + NAD(+)  (intracellular)
   Genes: AciX8_2812

2. cis-3-chloro-2-propene-1-ol:NAD+ oxidoreductase, EC 1.1.1.1
   H(+) + NADH(2-) + cis-3-Chloroallyl aldehyde <=> cis-3-chloroprop-2-en-1-ol + NAD(+)  (intracellular)
   Genes: AciX8_2812

3. Formaldehyde:NAD+ oxidoreductase, EC 1.2.1.22, 1.2.1.24, 1.2.1.3, 1.2.1.32, 1.2.1.46, 1.5.1.12
   H2O + formaldehyde + NAD(+) <=> 2 H(+) + NADH(2-) + formate  (intracellular)
   Genes: AciX8_4762

Genes: AciX8_2812, AciX8_4762